Glyoxylate and dicarboxylate metabolism in Saccharomyces cerevisiae S288C
Subsystem of Model Exported from COBRA Toolbox (hongzhonglu/yeast_GEM_multi_omics_analysis), a genome-scale metabolic model of Saccharomyces cerevisiae S288C. It holds 7 reactions and 3 genes.

reaction | equation | compartment | EC | gene rule | PMID
catalase | 2 hydrogen peroxide => 2 H2O + oxygen | cytoplasm | - | CTT1 | -
formate dehydrogenase | formate + NAD => carbon dioxide + NADH | cytoplasm | - | FDH1 | -
2-phosphoglycolate phosphohydrolase | H2O + 2-phosphoglycolate => phosphate + glycolate | cytoplasm | - | - | -
Glycolate:NAD+ oxidoreductase | NAD + glycolate <=> glyoxylate + H+ + NADH | cytoplasm | - | GOR1 | -
3-oxalomalate glyoxylate-lyase (oxaloacetate-forming) | 3-oxalomalate(3-) <=> glyoxylate + oxaloacetate | cytoplasm | - | - | -
seed:rxn00681 | coenzyme A + H+ + 2-hydroxyglutarate <=> glyoxylate + H2O + propionyl-CoA | cytoplasm | - | - | -
malate/beta-methylmalate synthase | glyoxylate + H2O + propionyl-CoA => coenzyme A + H+ + (2R,3S)-3-methylmalate | cytoplasm | - | - | -

Genes: CTT1, FDH1, GOR1